model (SysBioInra/RBApy): Phosphate transporter/Dicarboxylate translocator
Organism: Arabidopsis thaliana
5 reactions and 2 genes.

1. TCM3
   Pyrophosphate_c [cytosol] <=> Pyrophosphate_m [mitochondrion]
   Genes: PHT1;8

2. TCM19
   Orthophosphate_c [cytosol] <=> Orthophosphate_m [mitochondrion]
   Genes: DiT1

3. TCP10
   Orthophosphate_c [cytosol] <=> Orthophosphate_p [plastid]
   Genes: PHT1;8

4. TCP26
   Pyrophosphate_c [cytosol] <=> Pyrophosphate_p [plastid]
   Genes: PHT1;8

5. TCX10
   Pyrophosphate_c [cytosol] <=> Pyrophosphate_x [peroxisome]
   Genes: PHT1;8